A KEGG organism pathway
Organism: Psychrobacter sp. YP14 (Prokaryotes > Bacteria > other Gammaproteobacteria > Psychrobacter)
Projected from a reference pathway through KEGG orthologs, so not all of it need apply to this organism.

[Reactions]
  2-Hydroxymuconate semialdehyde => 2-Hydroxy-2,4-pentadienoate. 2-Hydroxy-2,4-pentadienoate + Formate <=> 2-Hydroxymuconate semialdehyde + H2O (R02604, EC 3.7.1.9). Catalysed by 2-hydroxymuconate-semialdehyde hydrolase: DLE54_00385.
  2-Hydroxy-5-methyl-cis,cis-muconic semialdehyde => 2-Hydroxy-cis-hex-2,4-dienoate. 2-Hydroxy-5-methyl-cis,cis-muconic semialdehyde + H2O <=> Formate + 2-Hydroxy-cis-hex-2,4-dienoate (R05865, EC 3.7.1.9). Catalysed by 2-hydroxymuconate-semialdehyde hydrolase: DLE54_00385.
  5-Carboxymethyl-2-hydroxymuconate <=> 5-Carboxy-2-oxohept-3-enedioate (R04379, EC 5.3.3.10). Catalysed by 5-carboxymethyl-2-hydroxymuconate isomerase: DLE54_00640.
  2-Oxo-2,3-dihydrofuran-5-acetate => 3-Oxoadipate. 2-Oxo-2,3-dihydrofuran-5-acetate + H2O <=> 3-Oxoadipate (R02991, EC 3.1.1.24). Catalysed by 3-oxoadipate enol-lactonase: DLE54_03910.
  2-Carboxy-2,5-dihydro-5-oxofuran-2-acetate => 2-Oxo-2,3-dihydrofuran-5-acetate. 2-Carboxy-2,5-dihydro-5-oxofuran-2-acetate <=> 2-Oxo-2,3-dihydrofuran-5-acetate + CO2 (R03470, EC 4.1.1.44). Catalysed by 4-carboxymuconolactone decarboxylase: DLE54_04545.
  2-Hydroxy-6-oxoocta-2,4,7-trienoate => Acrylic acid + 2-Hydroxy-2,4-pentadienoate. 2-Hydroxy-6-oxoocta-2,4,7-trienoate + H2O <=> 2-Hydroxy-2,4-pentadienoate + Acrylic acid (R05362, EC 3.7.1.9). Catalysed by 2-hydroxymuconate-semialdehyde hydrolase: DLE54_00385.
  1-Hydroxymethylnaphthalene => 1-Naphthaldehyde. 1-Hydroxymethylnaphthalene + NAD+ <=> 1-Naphthaldehyde + NADH + H+ (R06917, EC 1.1.1.1). Catalysed by S-(hydroxymethyl)glutathione dehydrogenase / alcohol dehydrogenase: DLE54_05215; alcohol dehydrogenase: DLE54_05375.
  (2-Naphthyl)methanol => 2-Naphthaldehyde. (2-Naphthyl)methanol + NAD+ <=> 2-Naphthaldehyde + NADH + H+ (R06927, EC 1.1.1.1). Catalysed by S-(hydroxymethyl)glutathione dehydrogenase / alcohol dehydrogenase: DLE54_05215; alcohol dehydrogenase: DLE54_05375.

The pathway described above: Degradation of aromatic compounds - Psychrobacter sp. YP14
KEGG pathway psyy01220
Class: Pathway map
